tRNA charging in an organism or community that the file does not name
Subsystem of E. coli iJR904 (bioasp/meneco-pp), a genome-scale metabolic model of an organism or community that the file does not name. It holds 18 reactions.
The model file names no subsystems; reactions are grouped by the subsystem or pathway that their identifiers have in BiGG, VMH, KEGG or MetaCyc, so a group may be only a fragment of its pathway.

1. Alanyl-tRNA synthetase (ALATRS), EC 6.1.1.7
   ala-L + ATP C10H12N5O13P3 + TRNA(Ala) -> Diphosphate + AMP C10H12N5O7P + L-Alanyl-tRNA(Ala)  (cytosol)

2. Arginyl-tRNA synthetase (ARGTRS), EC 6.1.1.19
   arg-L + ATP C10H12N5O13P3 + TRNA(Arg) -> L-Arginyl-tRNA(Arg) + Diphosphate + AMP C10H12N5O7P  (cytosol)

3. Aspartyl-tRNA synthetase (ASPTRS), EC 6.1.1.12, 6.1.1.23
   asp-L + ATP C10H12N5O13P3 + TRNA(Asp) -> L-Aspartyl-tRNA(Asp) + Diphosphate + AMP C10H12N5O7P  (cytosol)

4. Cysteinyl-tRNA synthetase (CYSTRS), EC 6.1.1.15, 6.1.1.16
   ATP C10H12N5O13P3 + cys-L + TRNA(Cys) -> Diphosphate + AMP C10H12N5O7P + L-Cysteinyl-tRNA(Cys)  (cytosol)

5. Glutaminyl-tRNA synthetase (GLNTRS), EC 6.1.1.18
   ATP C10H12N5O13P3 + gln-L + TRNA(Gln) -> L-Glutaminyl-tRNA(Gln) + Diphosphate + AMP C10H12N5O7P  (cytosol)

6. Glycyl-tRNA synthetase (GLYTRS), EC 6.1.1.14
   ATP C10H12N5O13P3 + Glycine + TRNA(Gly) -> Glycyl-tRNA(Gly) + Diphosphate + AMP C10H12N5O7P  (cytosol)

7. Histidyl-tRNA synthetase (HISTRS), EC 6.1.1.21
   ATP C10H12N5O13P3 + his-L + TRNA(His) -> L-Histidyl-tRNA(His) + Diphosphate + AMP C10H12N5O7P  (cytosol)

8. Leucyl-tRNA synthetase (LEUTRS), EC 6.1.1.4
   ATP C10H12N5O13P3 + leu-L + TRNA(Leu) -> Diphosphate + L-Leucyl-tRNA(Leu) + AMP C10H12N5O7P  (cytosol)

9. Lysyl-tRNA synthetase (LYSTRS), EC 6.1.1.6
   ATP C10H12N5O13P3 + lys-L + TRNA(Lys) -> L-Lysine-tRNA (Lys) + Diphosphate + AMP C10H12N5O7P  (cytosol)

10. Methionyl-tRNA synthetase (METTRS), EC 6.1.1.10
   ATP C10H12N5O13P3 + met-L + TRNA(Met) -> L-Methionyl-tRNA (Met) + Diphosphate + AMP C10H12N5O7P  (cytosol)

11. Methionyl-tRNA formyltransferase (FMETTRS), EC 2.1.2.9
   10-Formyltetrahydrofolate + L-Methionyl-tRNA (Met) -> H+ + N-Formylmethionyl-tRNA + 5,6,7,8-Tetrahydrofolate  (cytosol)

12. Prolyl-tRNA synthetase (PROTRS), EC 6.1.1.15
   ATP C10H12N5O13P3 + pro-L + TRNA(Pro) -> L-Prolyl-tRNA(Pro) + Diphosphate + AMP C10H12N5O7P  (cytosol)

13. Seryl-tRNA synthetase (SERTRS), EC 6.1.1.11
   ATP C10H12N5O13P3 + ser-L + TRNA(Ser) -> L-Seryl-tRNA(Ser) + Diphosphate + AMP C10H12N5O7P  (cytosol)

14. Seryl-tRNA synthetase (selenocystein) (SERTRS2), EC 6.1.1.11
   ATP C10H12N5O13P3 + ser-L + TRNA(SeCys) -> sertrna(sec) + Diphosphate + AMP C10H12N5O7P  (cytosol)

15. Threonyl-tRNA synthetase (THRTRS), EC 6.1.1.3
   ATP C10H12N5O13P3 + thr-L + TRNA(Thr) -> L-Threonyl-tRNA(Thr) + Diphosphate + AMP C10H12N5O7P  (cytosol)

16. Tryptophanyl-tRNA synthetase (TRPTRS), EC 6.1.1.2
   ATP C10H12N5O13P3 + TRNA(Trp) + trp-L -> L-Tryptophanyl-tRNA(Trp) + Diphosphate + AMP C10H12N5O7P  (cytosol)

17. Tyrosyl-tRNA synthetase (TYRTRS), EC 6.1.1.1
   ATP C10H12N5O13P3 + TRNA(Tyr) + tyr-L -> L-Tyrosyl-tRNA(Tyr) + Diphosphate + AMP C10H12N5O7P  (cytosol)

18. Valyl-tRNA synthetase (VALTRS), EC 6.1.1.9
   ATP C10H12N5O13P3 + TRNA(Val) + val-L -> L-Valyl-tRNA(Val) + Diphosphate + AMP C10H12N5O7P  (cytosol)